Folate transport and metabolism - Halorubrum sp. 2020YC2
KEGG pathway hazz04981
Organism: Halorubrum sp. 2020YC2 (Prokaryotes > Archaea > Methanobacteriota > Halorubrum)
The steps and any description are KEGG's general ones. This genome's genes are matched to them by orthology.
Class: Organismal Systems > Digestive system

Genes
* KI388_06250: 5-formyltetrahydrofolate cyclo-ligase [K01934; EC 6.3.3.2]
* KI388_00340: dihydrofolate reductase [K00287; EC 1.5.1.3]
* KI388_09250: dihydrofolate reductase [K00287; EC 1.5.1.3]
* KI388_10985: serine hydroxymethyltransferase [K00600; EC 2.1.2.1]
* thyA (KI388_09255): thymidylate synthase [K00560; EC 2.1.1.45]
